One subsystem of AGORA2 Acidaminococcus sp BV3L6, a genome-scale metabolic model of Acidaminococcus sp BV3L6, version 2.01: 3 reactions and 3 genes.

1. galactarate dehydratase, EC 4.2.1.42
   D-Galactarate => 5-Dehydro-4-deoxy-D-glucarate + H2O  (cytosol)
   Genes: HMPREF1246_RS01205

2. glucarate dehydratase, EC 4.2.1.40
   D-glucarate(2-) => 5-Dehydro-4-deoxy-D-glucarate + H2O  (cytosol)
   Genes: HMPREF1246_RS05645 or HMPREF1246_RS02430

3. D-glucarate hydro-lyase, EC 4.2.1.40
   D-glucarate(2-) => 2-Dehydro-3-deoxy-D-glucarate + H2O  (cytosol)
   Genes: HMPREF1246_RS05645 or HMPREF1246_RS02430

Subsystem: Ascorbate and aldarate metabolism